AGORA2 Escherichia coli KTE49: Phenylpropanoid biosynthesis
Organism: Escherichia coli KTE49
4 reactions and 2 genes.

1. Coniferyl aldehyde:NADP oxidoreductase (CALDHOR)
   Coniferaldehyde + Water + Nicotinamide adenine dinucleotide phosphate <-> Ferulate + 2 proton + Nicotinamide adenine dinucleotide phosphate - reduced  (cytosol)
   Genes: A1S7_RS14680 or WP_001296006.1

2. Coniferyl aldehyde:NAD oxidoreductase (CALDOR)
   Coniferaldehyde + Water + Nicotinamide adenine dinucleotide <-> Ferulate + 2 proton + Nicotinamide adenine dinucleotide - reduced  (cytosol)
   Genes: A1S7_RS14680 or WP_001296006.1

3. sinapoyl aldehyde:NADP oxidoreductase (SALDOR)
   Water + Nicotinamide adenine dinucleotide phosphate + Sinapaldehyde <-> 2 proton + Nicotinamide adenine dinucleotide phosphate - reduced + Sinapate  (cytosol)
   Genes: WP_001296006.1 or A1S7_RS14680

4. sinapoyl aldehyde:NAD oxidoreductase (SPLALDOR)
   Water + Nicotinamide adenine dinucleotide + Sinapaldehyde <-> 2 proton + Nicotinamide adenine dinucleotide - reduced + Sinapate  (cytosol)
   Genes: A1S7_RS14680 or WP_001296006.1